Exchange and demand reactions in an organism or community that the file does not name
Subsystem of MEint283_SEED_model (joshamilton/Hamilton_acI_2017), a genome-scale metabolic model of an organism or community that the file does not name. It holds 26 reactions.

Boundary reactions, extracellular_0, both ways: L-Valine; Thyminose; Phosphate; Sulfate; Spermidine; Glycerol-3-phosphate; K+; D-Ribose; L-Isoleucine; NH3; L-Leucine; HYXN; Fe2+; Cl-; Cytosine; Thiamin; Uracil; Urea; Putrescine; Allantoin; Mg; fe3; H2O; CO2; O2.

Boundary reactions, cytosol_0, both ways: Biomass.